oleate biosynthesis I (plants) in Eucalyptus grandis
Subsystem of Eucalyptus_grandis_SEED_model (dengxiao01/model_contorl), a genome-scale metabolic model of Eucalyptus grandis. It holds 5 reactions and 27 genes.
The model file names no subsystems; reactions are grouped by the subsystem or pathway that their identifiers have in BiGG, VMH, KEGG or MetaCyc, so a group may be only a fragment of its pathway.

1. acyl coa transferase (c18:1(c9)), EC 6.2.1.3
   ATP + CoA + Oleate → PPi + AMP + H+ + cis-octadec-9-enoyl-coa  (endoplasmic_Reticulum_0)
   Genes: Eucgr.K01396.1 or Eucgr.D01734.1 or Eucgr.G00490.1 or Eucgr.F01499.1 or Eucgr.F04354.1 or Eucgr.H00914.1 or Eucgr.H04493.1 or Eucgr.H00913.1

2. acyl coa transferase (c18:1(c9)), EC 6.2.1.3
   ATP + CoA + Oleate → PPi + AMP + H+ + cis-octadec-9-enoyl-coa  (peroxisome_0)
   Genes: Eucgr.K01396.1 or Eucgr.D01734.1 or Eucgr.G00490.1 or Eucgr.F01499.1 or Eucgr.F04354.1 or Eucgr.H00914.1 or Eucgr.H04493.1 or Eucgr.H00913.1

3. RXN-7903, EC 1.14.19.2
   O2 + Stearoyl-[acyl-carrier protein] + Reduced-ferredoxins ⇌ 2 H2O + O-(S-(9Z)-octadecenoylpantetheine-4'-phosphoryl)-L-serine residue + Oxidized-ferredoxins  (stroma_0)
   Genes: Eucgr.K02583.1 or Eucgr.H00295.1 or Eucgr.H00305.1 or Eucgr.H00298.1 or Eucgr.H00297.1 or Eucgr.H00294.1 or Eucgr.K02580.1 or Eucgr.H00296.1 or Eucgr.H00306.1 or Eucgr.K02579.1 or Eucgr.H00301.1 or Eucgr.L00008.1 or Eucgr.H00307.1

4. oleoyl acyl carrier protein hydrolase d0, EC 3.1.2.14
   H2O + H+ + O-(S-(9Z)-octadecenoylpantetheine-4'-phosphoryl)-L-serine residue ⇌ Oleate + ACP  (stroma_0)
   Genes: Eucgr.H00777.1 or Eucgr.H00770.1 or Eucgr.C04139.1 or Eucgr.H00773.1 or Eucgr.H00774.1 or Eucgr.C01082.1

5. acyl coa transferase (c18:1(c9)), EC 6.2.1.3
   ATP + CoA + Oleate → PPi + AMP + H+ + cis-octadec-9-enoyl-coa  (stroma_0)
   Genes: Eucgr.K01396.1 or Eucgr.D01734.1 or Eucgr.G00490.1 or Eucgr.F01499.1 or Eucgr.F04354.1 or Eucgr.H00914.1 or Eucgr.H04493.1 or Eucgr.H00913.1